AGORA2 Capnocytophaga sp oral taxon 336 str F0502: Glutamate metabolism
Organism: Capnocytophaga sp oral taxon 336 str F0502
7 reactions and 8 genes.

- D-Glutamate <-> L-glutamate in the cytosol. glutamate racemase (EC 5.1.1.3), encoded by HMPREF1528_RS10345.
- ATP + L-glutamate + Ammonium -> ADP + L-glutamine + H+ + phosphate in the cytosol. Glutamine Synthetase (EC 6.3.1.2), encoded by HMPREF1528_RS01635.
- L-glutamine + H2O -> L-glutamate + Ammonium in the cytosol. glutaminase (EC 1.4.1.13, 1.4.7.1, 3.5.1.2, 3.5.1.38, 4.3.3.6, 6.3.4.2, 6.3.5.2, 6.3.5.4, 6.3.5.5), encoded by HMPREF1528_RS01690 or HMPREF1528_RS01095.
- L-glutamate + H2O + NADP+ <-> 2-Oxoglutarate + H+ + NADPH + Ammonium in the cytosol. glutamate dehydrogenase (NADP) (EC 1.4.1.4), encoded by HMPREF1528_RS00195.
- 2 L-glutamate + NADP+ <-> 2-Oxoglutarate + L-glutamine + H+ + NADPH in the cytosol. L-Glutamate:NADP+ oxidoreductase (transaminating) (EC 1.4.1.13), encoded by (HMPREF1528_RS00215 or HMPREF1528_RS09575) and unknown gene.
- 1-Pyrroline-5-carboxylate + 2 H2O + NAD+ -> L-glutamate + H+ + NADH in the cytosol. 1-pyrroline-5-carboxylate dehydrogenase (EC 1.5.1.12), encoded by HMPREF1528_RS05205.
- L-Glutamate 5-semialdehyde + H2O + NAD+ -> L-glutamate + 2 H+ + NADH in the cytosol. 1-pyrroline-5-carboxylate dehydrogenase (EC 1.5.1.12), encoded by HMPREF1528_RS05205.